One subsystem of Model Exported from COBRA Toolbox (hongzhonglu/yeast_GEM_multi_omics_analysis), a genome-scale metabolic model of Saccharomyces cerevisiae S288C: 12 reactions and 3 genes.

1. Methionine aminopeptidase 2 (MAP 2) (MetAP 2) (EC 3.4.11.18) (Peptidase M)
   H2O + Met-Ala <-> L-methionine + L-alanine  (cytoplasm)
   Genes: MAP2 or MAP1
   Note: added after new annotation (PR #142)

2. Vacuolar aminopeptidase 1 (EC 3.4.11.22) (Aminopeptidase yscI) (Leucine aminopeptidase IV) (LAPIV) (Lysosomal aminopeptidase III) (Polypeptidase) (Vacuolar aminopeptidase I)
   H2O + Ala-Gly <-> L-alanine + L-glycine  (cytoplasm)
   Genes: APE1
   Note: added after new annotation (PR #142)

3. Vacuolar aminopeptidase 1 (EC 3.4.11.22) (Aminopeptidase yscI) (Leucine aminopeptidase IV) (LAPIV) (Lysosomal aminopeptidase III) (Polypeptidase) (Vacuolar aminopeptidase I)
   H2O + Ala-Leu <-> L-leucine + L-alanine  (cytoplasm)
   Genes: APE1
   Note: added after new annotation (PR #142)

4. dipeptidase
   H2O + Gly-Met -> L-methionine + L-glycine  (cytoplasm)

5. dipeptidase
   H2O + Ala-Asp -> L-aspartate + L-alanine  (cytoplasm)

6. L-alanyl-gamma-L-glutamate peptidase
   H2O + Ala-Glu -> L-glutamate + L-alanine  (cytoplasm)

7. cytosol nonspecific dipeptidase
   H2O + Ala-Gln -> L-glutamine + L-alanine  (cytoplasm)

8. Cytosol non-specific dipeptidase
   H2O + Ala-His -> L-histidine + L-alanine  (cytoplasm)

9. Cytosol non-specific dipeptidase
   H2O + Ala-Thr -> L-alanine + L-threonine  (cytoplasm)

10. Cytosol non-specific dipeptidase
   H2O + Gly-Asn -> L-asparagine + L-glycine  (cytoplasm)

11. Cytosol non-specific dipeptidase
   H2O + Gly-Gln -> L-glutamine + L-glycine  (cytoplasm)

12. cytosol nonspecific dipeptidase
   H2O + Gly-Glu -> L-glutamate + L-glycine  (cytoplasm)

Genes: MAP2, MAP1, APE1

Subsystem: Dipeptidases